A KEGG organism pathway
Organism: Peribacillus sp. S4 (Prokaryotes > Bacteria > Bacilli > Peribacillus)
Derived from the reference map by orthology, which does not show that the pathway is active here.
Only part of this genome's gene assignments is listed here.

## Reactions
  Glycerol => sn-Glycerol 3-phosphate. ATP + Glycerol <=> ADP + sn-Glycerol 3-phosphate (R00847, EC 2.7.1.30). Catalysed by glycerol kinase: glpK (ACJ9PY_05560), glpK (ACJ9PY_24115).
  D-Glycerate => 2-Phospho-D-glycerate. D-Glycerate + ATP <=> 2-Phospho-D-glycerate + ADP (R08572, EC 2.7.1.165). Catalysed by glycerate 2-kinase: ACJ9PY_12840.
  Acyl-[acyl-carrier protein] => Acyl phosphate. Acyl-[acyl-carrier protein] + Orthophosphate <=> Acyl phosphate + Acyl-carrier protein (R12240, EC 2.3.1.274). Catalysed by phosphate acyltransferase: plsX (ACJ9PY_08090).

This pathway is Glycerolipid metabolism - Peribacillus sp. S4.
KEGG pathway pers00561
Class: Metabolism > Lipid metabolism
